Riboflavin metabolism in Clostridium formicaceticum ATCC 27076
Subsystem of EMBL GEMs Clostridium formicaceticum ATCC 27076, a genome-scale metabolic model of Clostridium formicaceticum ATCC 27076. It holds 3 reactions and 3 genes.
The model file names no subsystems; reactions are grouped by the subsystem or pathway that their identifiers have in BiGG, VMH, KEGG or MetaCyc, so a group may be only a fragment of its pathway.

1. ACP1 FMN (ACP1_FMN), EC 3.1.3.2
   FMN + H2O => Phosphate + Riboflavin  (cytosol)
   Genes: WP_070970332.1

2. GTP cyclohydrolase II (GTPCII)
   GTP + 3 H2O => Formate + 2 H+ + Diphosphate + 2 5 Diamino 6 hydroxy 4 5 phosphoribosylamino pyrimidine  (cytosol)
   Genes: WP_070964168.1

3. Diaminohydroxyphosphoribosylaminopyrimidine deaminase (DHPPDA)
   H+ + H2O + 2 5 Diamino 6 hydroxy 4 5 phosphoribosylamino pyrimidine => 5-Amino-6-(5'-phosphoribosylamino)uracil + Ammonium  (cytosol)
   Genes: WP_070964172.1